NausubeliERTm2 (maureencarey/paradigm): genome-scale metabolic model of an organism or community that the file does not name
File gf_NausubeliERTm2.xml in the GitHub repository maureencarey/paradigm.

The model has 878 reactions, 835 metabolites and 159 genes. Metabolites by compartment: cytosol 684, extracellular space 140, periplasm 8, mitochondrion 1, chloroplast 1, extracellular 1.
The model file names no subsystems; reactions are grouped by the subsystem or pathway that their identifiers have in BiGG, VMH, KEGG or MetaCyc, so a group may be only a fragment of its pathway.

Subsystems (reactions, genes):
- Exchange and demand reactions: 142, 0
- Transport: 109, 13
- Glycerolipid metabolism: 81, 5
- Reactions with no subsystem: 58, 20
- Transport, extracellular: 48, 5
- Glycerophospholipid metabolism: 47, 9
- Nucleotide Salvage Pathway: 44, 21
- Cofactor and Prosthetic Group Biosynthesis: 30, 21
- tRNA charging: 20, 21
- Alternate Carbon Metabolism: 18, 10
- Tyrosine, Tryptophan, and Phenylalanine Metabolism: 16, 0
- Cell Envelope Biosynthesis: 15, 6
- Glycolysis / Gluconeogenesis: 12, 10
- Pentose phosphate pathway: 12, 4
- Fatty Acid Metabolism: 10, 2
- Phospholipid Biosynthesis: 10, 9
- Lipids: 10, 2
- Fatty acid activation: 8, 1
- Methionine Metabolism: 7, 3
- Transport, Inner Membrane: 7, 1
- Nucleotide Metabolism: 7, 5
- Oxidative Phosphorylation: 6, 8
- Fatty acid elongation: 6, 1
- Folate Metabolism: 5, 2
- Lipid & Cell Wall Metabolism: 4, 3
- Glutathione metabolism: 4, 2
- Cysteine Metabolism: 4, 7
- Alanine and Aspartate Metabolism: 4, 1
- Nucleotides: 4, 4
- Valine, leucine and isoleucine degradation: 4, 3
- Energy Metabolism: 4, 1
- N-Glycan biosynthesis: 4, 3
- Valine, leucine, and isoleucine metabolism: 4, 1
- Wood Ljungadhl Pathway: 4, 0
- Nitrogen metabolism: 3, 2
- Pyruvate metabolism: 3, 2
- Purine and Pyrimidine Biosynthesis: 3, 5
- Pyrimidine metabolism: 3, 3
- Glycine and Serine Metabolism: 3, 1
- Purine metabolism: 3, 2
- Folate biosynthesis: 3, 1
- Phosphoglycerolipid metabolism: 3, 0
- Amino Acid Metabolism: 3, 0
- Biomass and maintenance functions: 2, 6
- Sphingolipid metabolism: 2, 3
- Aminosugars metabolism: 2, 2
- Glutamate metabolism: 2, 1
- Redox Metabolism: 2, 1
- Amino sugar and nucleotide sugar metabolism: 2, 2
- Fatty Acid Degradation: 2, 1
- Fructose and mannose metabolism: 2, 1
- TCA cycle: 2, 2
- Butanoate metabolism: 2, 1
- Inositol phosphate metabolism: 2, 1
- One carbon pool by folate: 2, 1
- Methylglyoxal Metabolism: 2, 1
- Arginine and proline metabolism: 2, 1
- Anaplerotic Reactions: 2, 1
- Central Metabolism: 2, 1
- Selenoamino acid metabolism: 2, 1
- Membrane bioenergetics: 2, 0
- Glyoxylate Metabolism: 2, 0
- Vitamin B6 metabolism: 2, 0
- Teichoic acid biosynthesis: 1, 1
- iron metabolism: 1, 3
- Gluconeogenesis: 1, 2
- ATP-driven transport: 1, 1
- Cofactor recycling: 1, 1
- Membrane Lipid Metabolism: 1, 1
- Lipopolysaccharide Biosynthesis / Recycling: 1, 1
- Riboflavin metabolism: 1, 1
- Fatty acid biosynthesis: 1, 1
- Cholesterol metabolism: 1, 1
- ORN transport: 1, 1
- Transport, chloroplast: 1, 1
- Transport, mitochondria: 1, 1
- Carbohydrates and related molecules: 1, 1
- Phosphate and sulfur: 1, 1
- Other Amino Acid Metabolism: 1, 1
- Phospholipid Metabolism: 1, 1
- Quinone Biosynthesis: 1, 2
- Glycine, serine and threonine metabolism: 1, 1
- Propanoate metabolism: 1, 1
- Sulfur metabolism: 1, 1
- Lipid Metabolism: 1, 1
- Translation: 1, 1
- Biosynthesis of unsaturated fatty acids: 1, 1
- Alternate Carbon, Butanediol Metabolism: 1, 3
- Starch and sucrose metabolism: 1, 0
- Amino acids and related molecules: 1, 0
- SUC transport: 1, 0
- Glycolysis/Gluconeogensis/Butanoate metabolism: 1, 0
- Pyruvate metabolism;Glyoxylate metabolism: 1, 0
- Fatty acid synthesis: 1, 0
- Intracellular demand: 1, 0
- Amino acid metabolism: Valine, Leucine and Isoleucine biosynthesis: 1, 0
- Amino acid metabolism: Cysteine and Methionine metabolism: 1, 0
- Photorespiration/Glyoxylate Degredation: 1, 0
- Pyridoxine Metabolism: 1, 0
- Methionine and cysteine metabolism: 1, 0
- Histidine metabolism: 1, 0
- Glyoxylate and dicarboxylate metabolism: 1, 0
- Calvin cycle/Pentose phosphate pathway: 1, 0
- Phenylalanine, tyrosine and tryptophan biosynthesis: 1, 0
- Hydrogen production: 1, 0
- Citric Acid Cycle: 1, 0

Biomass reaction generic_biomass: 0.1364 L-Alanine + 0.1349 L-Arginine + 0.6245 L-Asparagine + 0.2994 L-Aspartate + 60.01 ATP + 0.0674 L-Cysteine + 0.1353 L-Glutamine + 0.3505 L-Glutamate + 0.1827 Glycine + 0.1063 L-Histidine + 0.3566 L-Isoleucine + 0.3405 L-Leucine + 0.5124 L-Lysine + 0.1019 L-Methionine + 0.1823 L-Phenylalanine + 0.1085 L-Proline + 0.3055 L-Serine + 0.2045 L-Threonine + 0.02095 L-Tryptophan + 0.1379 L-Tyrosine + 0.203 L-Valine => 59.81 ADP + biomass + 59.81 H+ + 59.806 Phosphate

Biomass reaction protein aggregate reaction for biomass: 0.1364 L-Alanyl-tRNA(Ala) + 0.1349 L-Arginyl-tRNA(Arg) + 0.6245 L-Asparaginyl-tRNA(Asn) + 0.2994 L-Aspartyl-tRNA(Asp) + 0.0674 L-Cysteinyl-tRNA(Cys) + 0.1 N Formylmethionyl tRNA + 0.1353 L-Glutaminyl-tRNA(Gln) + 0.3505 L-Glutamyl-tRNA(Glu) + 0.1827 Glycyl-tRNA(Gly) + 0.1063 L-Histidyl-tRNA(His) + 0.3566 L-Isoleucyl-tRNA(Ile) + 0.3405 L-Leucyl-tRNA(Leu) + 0.5124 L-Lysine-tRNA (Lys) + 0.1019 L-Methionyl-tRNA (Met) + 0.1823 L-Phenylalanyl-tRNA(Phe) + 0.1085 L-Prolyl-tRNA(Pro) + 0.3055 L-Seryl-tRNA(Ser) + 0.2045 L-Threonyl-tRNA(Thr) + 0.02095 L-Tryptophanyl-tRNA(Trp) + 0.1379 L-Tyrosyl-tRNA(Tyr) + 0.203 L-Valyl-tRNA(Val) => protein